Cardiolipin Biosynthesis CL(i-12:0/i-12:0/i-24:0/a-25:0) (SMP0051373, PW052281)

Organism: Homo sapiens
Category: Metabolite Pathway / Disease

Summary
Cardiolipin (CL) is an important component of the inner mitochondrial membrane where it constitutes about 20% of the total lipid composition. It is essential for the optimal function of numerous enzymes that are involved in mitochondrial energy metabolism. (Wikipedia) Cardiolipin biosynthesis occurs mainly in the mitochondria, but there also exists an alternative synthesis route for CDP-diacylglycerol that takes place in the endoplasmic reticulum. This second route may supplement this pathway. All membrane-localized enzymes are coloured dark green in the image. First, dihydroxyacetone phosphate (or glycerone phosphate) from glycolysis is used by the cytosolic enzyme glycerol-3-phosphate dehydrogenase [NAD(+)] to synthesize sn-glycerol 3-phosphate. Second, the mitochondrial outer membrane enzyme glycerol-3-phosphate acyltransferase esterifies an acyl-group to the sn-1 position of sn-glycerol 3-phosphate to form 1-acyl-sn-glycerol 3-phosphate (lysophosphatidic acid or LPA). Third, the enzyme 1-acyl-sn-glycerol-3-phosphate acyltransferase converts LPA into phosphatidic acid (PA or 1,2-diacyl-sn-glycerol 3-phosphate) by esterifying an acyl-group to the sn-2 position of the glycerol backbone. PA is then transferred to the inner mitochondrial membrane to continue cardiolipin synthesis. Fourth, magnesium-dependent phosphatidate cytidylyltransferase catalyzes the conversion of PA into CDP-diacylglycerol. Fifth, CDP-diacylglycerol--glycerol-3-phosphate 3-phosphatidyltransferase synthesizes phosphatidylglycerophosphate (PGP). Sixth, phosphatidylglycerophosphatase and protein-tyrosine phosphatase dephosphorylates PGP to form phosphatidylglycerol (PG). Last, cardiolipin synthase catalyzes the synthesis of cardiolipin by transferring a phosphatidyl group from a second CDP-diacylglycerol to PG. It requires a divalent metal cation cofactor. Newly synthesized cardiolipins undergo remodeling, a process carried out by the enzyme tafazzin. A mutated tafazzin gene disrupts this post-synthetic remodeling and causes Barth syndrome (BTHS), an X-linked human disease (PMID: 16973164). BTHS patients seem to lack acyl specificity and consequently, many potential cardiolipin species can exist (PMID: 16226238).

Reactions
1. NADH + Dihydroxyacetone phosphate + Hydrogen Ion => NAD + Glycerol 3-phosphate; catalysed by Glycerol-3-phosphate dehydrogenase [NAD(+)], cytoplasmic (GPD1)
2. Isododecanoyl-CoA + Glycerol 3-phosphate => Coenzyme A + LPA(i-12:0/0:0); catalysed by Glycerol-3-phosphate acyltransferase 1, mitochondrial (GPAM)
3. LPA(i-12:0/0:0) + Isododecanoyl-CoA => Coenzyme A + PA(i-12:0/i-12:0); catalysed by 1-acyl-sn-glycerol-3-phosphate acyltransferase epsilon (AGPAT5)
4. PA(i-12:0/i-12:0) + Cytidine triphosphate => Pyrophosphate + CDP-DG(i-12:0/i-12:0); catalysed by Phosphatidate cytidylyltransferase 2 (CDS2); EC 2.7.7.41
5. CDP-DG(i-12:0/i-12:0) + Glycerol 3-phosphate => Cytidine monophosphate + PGP(i-12:0/i-12:0); catalysed by CDP-diacylglycerol--glycerol-3-phosphate 3-phosphatidyltransferase, mitochondrial (PGS1); EC 2.7.8.5
6. Water + PGP(i-12:0/i-12:0) => PG(i-12:0/i-12:0) + Phosphate; catalysed by Phosphatidylglycerophosphatase and protein-tyrosine phosphatase 1 (PTPMT1)
7. PG(i-12:0/i-12:0) + CDP-DG(i-24:0/a-25:0) => Cytidine monophosphate + CL(i-12:0/i-12:0/i-24:0/a-25:0); catalysed by Cardiolipin synthase (CRLS1)

Linked pathways
Glycolysis via Dihydroxyacetone phosphate

Proteins
Phosphatidate cytidylyltransferase 2 (CDS2, O95674); Cardiolipin synthase (CRLS1, Q9UJA2); CDP-diacylglycerol--glycerol-3-phosphate 3-phosphatidyltransferase, mitochondrial (PGS1, Q32NB8); Glycerol-3-phosphate acyltransferase 1, mitochondrial (GPAM, Q9HCL2); Glycerol-3-phosphate dehydrogenase [NAD(+)], cytoplasmic (GPD1, P21695); Phosphatidylglycerophosphatase and protein-tyrosine phosphatase 1 (PTPMT1, Q8WUK0); 1-acyl-sn-glycerol-3-phosphate acyltransferase epsilon (AGPAT5, Q9NUQ2)

Metabolites
CDP-DG(i-12:0/i-12:0); CDP-DG(i-24:0/a-25:0); CL(i-12:0/i-12:0/i-24:0/a-25:0); Coenzyme A; Cytidine monophosphate; Cytidine triphosphate; Dihydroxyacetone phosphate; Glycerol 3-phosphate; Hydrogen Ion; Isododecanoyl-CoA; LPA(i-12:0/0:0); NAD; NADH; PA(i-12:0/i-12:0); PG(i-12:0/i-12:0); PGP(i-12:0/i-12:0); Phosphate; Pyrophosphate; Water

References
PMID 16678169, PMID 21173190, PMID 22409430, PMID 18238778, PMID 16460752, PMID 24549054, PMID 7772607, PMID 14702039, PMID 17974005